# Cardiolipin Biosynthesis CL(a-13:0/a-13:0/i-20:0/i-22:0) (SMP0043911, PW044815)

Organism: Homo sapiens
Category: Disease

## Description
Cardiolipin (CL) is an important component of the inner mitochondrial membrane where it constitutes about 20% of the total lipid composition. It is essential for the optimal function of numerous enzymes that are involved in mitochondrial energy metabolism. (Wikipedia) Cardiolipin biosynthesis occurs mainly in the mitochondria, but there also exists an alternative synthesis route for CDP-diacylglycerol that takes place in the endoplasmic reticulum. This second route may supplement this pathway. All membrane-localized enzymes are coloured dark green in the image. First, dihydroxyacetone phosphate (or glycerone phosphate) from glycolysis is used by the cytosolic enzyme glycerol-3-phosphate dehydrogenase [NAD(+)] to synthesize sn-glycerol 3-phosphate. Second, the mitochondrial outer membrane enzyme glycerol-3-phosphate acyltransferase esterifies an acyl-group to the sn-1 position of sn-glycerol 3-phosphate to form 1-acyl-sn-glycerol 3-phosphate (lysophosphatidic acid or LPA). Third, the enzyme 1-acyl-sn-glycerol-3-phosphate acyltransferase converts LPA into phosphatidic acid (PA or 1,2-diacyl-sn-glycerol 3-phosphate) by esterifying an acyl-group to the sn-2 position of the glycerol backbone. PA is then transferred to the inner mitochondrial membrane to continue cardiolipin synthesis. Fourth, magnesium-dependent phosphatidate cytidylyltransferase catalyzes the conversion of PA into CDP-diacylglycerol. Fifth, CDP-diacylglycerol--glycerol-3-phosphate 3-phosphatidyltransferase synthesizes phosphatidylglycerophosphate (PGP). Sixth, phosphatidylglycerophosphatase and protein-tyrosine phosphatase dephosphorylates PGP to form phosphatidylglycerol (PG). Last, cardiolipin synthase catalyzes the synthesis of cardiolipin by transferring a phosphatidyl group from a second CDP-diacylglycerol to PG. It requires a divalent metal cation cofactor. Newly synthesized cardiolipins undergo remodeling, a process carried out by the enzyme tafazzin. A mutated tafazzin gene disrupts this post-synthetic remodeling and causes Barth syndrome (BTHS), an X-linked human disease (PMID: 16973164). BTHS patients seem to lack acyl specificity and consequently, many potential cardiolipin species can exist (PMID: 16226238).

## Steps
1. NADH + Dihydroxyacetone phosphate + Hydrogen Ion => NAD + Glycerol 3-phosphate; catalyst: Glycerol-3-phosphate dehydrogenase [NAD(+)], cytoplasmic (GPD1)
2. Anteisotridecanoyl-CoA + Glycerol 3-phosphate => Coenzyme A + LPA(a-13:0/0:0); catalyst: Glycerol-3-phosphate acyltransferase 1, mitochondrial (GPAM)
3. Anteisotridecanoyl-CoA + LPA(a-13:0/0:0) => Coenzyme A + PA(a-13:0/a-13:0); catalyst: 1-acyl-sn-glycerol-3-phosphate acyltransferase epsilon (AGPAT5)
4. Cytidine triphosphate + PA(a-13:0/a-13:0) => CDP-DG(a-13:0/a-13:0) + Pyrophosphate; catalyst: Phosphatidate cytidylyltransferase 2 (CDS2); EC 2.7.7.41
5. CDP-DG(a-13:0/a-13:0) + Glycerol 3-phosphate => Cytidine monophosphate + PGP(a-13:0/a-13:0); catalyst: CDP-diacylglycerol--glycerol-3-phosphate 3-phosphatidyltransferase, mitochondrial (PGS1); EC 2.7.8.5
6. Water + PGP(a-13:0/a-13:0) => Phosphate + PG(a-13:0/a-13:0); catalyst: Phosphatidylglycerophosphatase and protein-tyrosine phosphatase 1 (PTPMT1)
7. CDP-DG(i-20:0/i-22:0) + PG(a-13:0/a-13:0) => Cytidine monophosphate + CL(a-13:0/a-13:0/i-20:0/i-22:0); catalyst: Cardiolipin synthase (CRLS1)

## Linked pathways
Glycolysis via Dihydroxyacetone phosphate

## Proteins
Phosphatidate cytidylyltransferase 2 (CDS2, O95674); Cardiolipin synthase (CRLS1, Q9UJA2); CDP-diacylglycerol--glycerol-3-phosphate 3-phosphatidyltransferase, mitochondrial (PGS1, Q32NB8); Glycerol-3-phosphate acyltransferase 1, mitochondrial (GPAM, Q9HCL2); Glycerol-3-phosphate dehydrogenase [NAD(+)], cytoplasmic (GPD1, P21695); Phosphatidylglycerophosphatase and protein-tyrosine phosphatase 1 (PTPMT1, Q8WUK0); 1-acyl-sn-glycerol-3-phosphate acyltransferase epsilon (AGPAT5, Q9NUQ2)

## Metabolites
Anteisotridecanoyl-CoA; CDP-DG(a-13:0/a-13:0); CDP-DG(i-20:0/i-22:0); CL(a-13:0/a-13:0/i-20:0/i-22:0); Coenzyme A; Cytidine monophosphate; Cytidine triphosphate; Dihydroxyacetone phosphate; Glycerol 3-phosphate; Hydrogen Ion; LPA(a-13:0/0:0); NAD; NADH; PA(a-13:0/a-13:0); PG(a-13:0/a-13:0); PGP(a-13:0/a-13:0); Phosphate; Pyrophosphate; Water

## References
PMID 16678169, PMID 21173190, PMID 22409430, PMID 18238778, PMID 16460752, PMID 24549054, PMID 7772607, PMID 14702039, PMID 17974005